One subsystem of Lactobacillus plantarum strain Nizo1838 (Tjmoutinho/Lactobacillus), a genome-scale metabolic model of Lactiplantibacillus plantarum: 10 reactions and 8 genes.
The model file names no subsystems; reactions are grouped by the subsystem or pathway that their identifiers have in BiGG, VMH, KEGG or MetaCyc, so a group may be only a fragment of its pathway.

1. 2-amino-4-hydroxy-6-(D-erythro-1,2,3-trihydroxypropyl)-7,8-dihydropteridine glycolaldehyde-lyase, EC 4.1.2.25
   Dihydroneopterin ⇌ Glycolaldehyde + 6-hydroxymethyl dihydropterin  (cytosol)
   Genes: 1590_._228_._peg_._1821

2. ATP:2-amino-4-hydroxy-6-hydroxymethyl-7,8-dihydropteridine 6'-pyrophosphotransferase, EC 2.7.6.3
   ATP + 6-hydroxymethyl dihydropterin ⇌ AMP + H+ + 2-Amino-4-hydroxy-6-hydroxymethyl-7-8-dihydropteridinediphosphate  (cytosol)
   Genes: 1590_._228_._peg_._1820

3. 2-amino-4-hydroxy-6-hydroxymethyl-7,8-dihydropteridine-diphosphate:4-aminobenzoate 2-amino-4-hydroxydihydropteridine-6-methenyltransferase, EC 2.5.1.15
   ABEE + 2-Amino-4-hydroxy-6-hydroxymethyl-7-8-dihydropteridinediphosphate → PPi + H+ + Dihydropteroate  (cytosol)
   Genes: 1590_._228_._peg_._1816 or 1590_._228_._peg_._2866

4. 2-amino-4-hydroxy-6-hydroxymethyl-7,8-dihydropteridine:4-aminobenzoate 2-amino-4-hydroxydihydropteridine-6-methenyltransferase, EC 2.5.1.15
   ABEE + 6-hydroxymethyl dihydropterin ⇌ H2O + Dihydropteroate  (cytosol)
   Genes: 1590_._228_._peg_._1816 or 1590_._228_._peg_._2866

5. 7,8-dihydropteroate:L-glutamate ligase (ADP-forming), EC 6.3.2.12, 6.3.2.17
   ATP + L-Glutamate + Dihydropteroate → ADP + Phosphate + H+ + Dihydrofolate  (cytosol)
   Genes: (1590_._228_._peg_._1266 or 1590_._228_._peg_._1818) and (1590_._228_._peg_._1266 or 1590_._228_._peg_._1818)

6. GTP 8,9-hydrolase, EC 3.5.4.16
   H2O + GTP → Formamidopyrimidine nucleoside triphosphate  (cytosol)
   Genes: 1590_._228_._peg_._1819 or 1590_._228_._peg_._498

7. formamidopyrimidine nucleoside triphosphate amidohydrolase, EC 3.5.4.16
   H2O + Formamidopyrimidine nucleoside triphosphate ⇌ Formate + H+ + 2,5-Diaminopyrimidine nucleoside triphosphate  (cytosol)
   Genes: 1590_._228_._peg_._1819 or 1590_._228_._peg_._498

8. 2,5-Diaminopyrimidine nucleoside triphosphate mutase, EC 3.5.4.16
   2,5-Diaminopyrimidine nucleoside triphosphate ⇌ 2,5-Diamino-6-(5'-triphosphoryl-3',4'-trihydroxy-2'-oxopentyl)- amino-4-oxopyrimidine  (cytosol)
   Genes: 1590_._228_._peg_._1819 or 1590_._228_._peg_._498

9. 2-Amino-4-hydroxy-6-(erythro-1,2,3-trihydroxypropyl) dihydropteridine triphosphate hydrolase, EC 3.5.4.16
   2,5-Diamino-6-(5'-triphosphoryl-3',4'-trihydroxy-2'-oxopentyl)- amino-4-oxopyrimidine → H2O + 7,8-Dihydroneopterin 3'-triphosphate  (cytosol)
   Genes: 1590_._228_._peg_._1819 or 1590_._228_._peg_._498

10. Tetrahydrofolate:L-glutamate gamma-ligase (ADP-forming), EC 6.3.2.17
   ATP + L-Glutamate + Tetrahydrofolate → ADP + Phosphate + H+ + THF-L-glutamate  (cytosol)
   Genes: (1590_._228_._peg_._1266 or 1590_._228_._peg_._1818) and (1590_._228_._peg_._1266 or 1590_._228_._peg_._1818)

Genes: 1590_._228_._peg_._1816, 1590_._228_._peg_._2866, 1590_._228_._peg_._1821, 1590_._228_._peg_._1819, 1590_._228_._peg_._498, 1590_._228_._peg_._1820, 1590_._228_._peg_._1266, 1590_._228_._peg_._1818

Subsystem: Folate biosynthesis